lane121s003964_megahit (franciscozorrilla/soil_auxo): Fatty acid synthesis
Organism: an organism or community that the file does not name
4 reactions and 10 genes.
The model file names no subsystems; reactions are grouped by the subsystem or pathway that their identifiers have in BiGG, VMH, KEGG or MetaCyc, so a group may be only a fragment of its pathway.

1. Fatty acid biosynthesis (n-C14:1)
   Dodecanoyl-ACP (n-C12:0ACP) + 2 H+ + Malonyl-[acyl-carrier protein] + NADPH → Acyl carrier protein + CO2 + H2O + NADP+ + Cis-tetradec-7-enoyl-[acyl-carrier protein] (n-C14:1)  (cytosol)
   Genes: (k141_37_flag_0_multi_311_3333_len_968611_489 and k141_37_flag_0_multi_311_3333_len_968611_536) or (k141_37_flag_0_multi_311_3333_len_968611_536 and k141_73_flag_0_multi_308_3876_len_1381611_33)
   MetaNetX MNXR99417

2. B-ketoacyl synthetase (octadecanoate), EC 2.3.1.41
   Acetyl-CoA + 23 H+ + 8 Malonyl CoA + 16 NADPH → 8 CO2 + 9 CoA + 7 H2O + 16 NADP+ + Octadecanoate (n-C18:0)  (cytosol)
   Genes: (k141_37_flag_0_multi_311_3333_len_968611_319 and k141_37_flag_0_multi_311_3333_len_968611_320 and k141_37_flag_0_multi_311_3333_len_968611_341 and k141_37_flag_0_multi_311_3333_len_968611_654 and k141_37_flag_0_multi_311_3333_len_968611_655) or (k141_37_flag_0_multi_311_3333_len_968611_320 and k141_37_flag_0_multi_311_3333_len_968611_654 and k141_37_flag_0_multi_311_3333_len_968611_655 and k141_59_flag_0_multi_321_9768_len_331806_305 and k141_77_flag_1_multi_352_9859_len_598219_218)
   MetaNetX MNXR100911

3. B-ketoacyl synthetase (n-C18:1)
   Acetyl-CoA + 22 H+ + 8 Malonyl CoA + 15 NADPH → 8 CO2 + 9 CoA + 7 H2O + 15 NADP+ + Octadecenoate (n-C18:1)  (cytosol)
   Genes: (k141_37_flag_0_multi_311_3333_len_968611_319 and k141_37_flag_0_multi_311_3333_len_968611_320 and k141_37_flag_0_multi_311_3333_len_968611_341 and k141_37_flag_0_multi_311_3333_len_968611_654 and k141_37_flag_0_multi_311_3333_len_968611_655) or (k141_37_flag_0_multi_311_3333_len_968611_320 and k141_37_flag_0_multi_311_3333_len_968611_654 and k141_37_flag_0_multi_311_3333_len_968611_655 and k141_59_flag_0_multi_321_9768_len_331806_305 and k141_77_flag_1_multi_352_9859_len_598219_218)
   MetaNetX MNXR100915

4. B-ketoacyl synthetase (n-C16:1)
   Acetyl-CoA + 19 H+ + 7 Malonyl CoA + 13 NADPH → 7 CO2 + 8 CoA + 6 H2O + Hexadecenoate (n-C16:1) + 13 NADP+  (cytosol)
   Genes: (k141_37_flag_0_multi_311_3333_len_968611_319 and k141_37_flag_0_multi_311_3333_len_968611_320 and k141_37_flag_0_multi_311_3333_len_968611_341 and k141_37_flag_0_multi_311_3333_len_968611_654 and k141_37_flag_0_multi_311_3333_len_968611_655) or (k141_37_flag_0_multi_311_3333_len_968611_320 and k141_37_flag_0_multi_311_3333_len_968611_654 and k141_37_flag_0_multi_311_3333_len_968611_655 and k141_59_flag_0_multi_321_9768_len_331806_305 and k141_77_flag_1_multi_352_9859_len_598219_218)
   MetaNetX MNXR100923